# Cardiolipin Biosynthesis CL(10:0/i-13:0/19:0/25:0) (SMP0180759, PW182451)

Organism: Homo sapiens
Category: Metabolic

## Description
Cardiolipin (CL) is an important component of the inner mitochondrial membrane where it constitutes about 20% of the total lipid composition. It is essential for the optimal function of numerous enzymes that are involved in mitochondrial energy metabolism (Wikipedia). Cardiolipin biosynthesis occurs mainly in the mitochondria, but there also exists an alternative synthesis route for CDP-diacylglycerol that takes place in the endoplasmic reticulum. This second route may supplement this pathway. All membrane-localized enzymes are coloured dark green in the image. First, dihydroxyacetone phosphate (or glycerone phosphate) from glycolysis is used by the cytosolic enzyme glycerol-3-phosphate dehydrogenase [NAD(+)] to synthesize sn-glycerol 3-phosphate. Second, the mitochondrial outer membrane enzyme glycerol-3-phosphate acyltransferase esterifies an acyl-group to the sn-1 position of sn-glycerol 3-phosphate to form 1-acyl-sn-glycerol 3-phosphate (lysophosphatidic acid or LPA). Third, the enzyme 1-acyl-sn-glycerol-3-phosphate acyltransferase converts LPA into phosphatidic acid (PA or 1,2-diacyl-sn-glycerol 3-phosphate) by esterifying an acyl-group to the sn-2 position of the glycerol backbone. PA is then transferred to the inner mitochondrial membrane to continue cardiolipin synthesis. Fourth, magnesium-dependent phosphatidate cytidylyltransferase catalyzes the conversion of PA into CDP-diacylglycerol. Fifth, CDP-diacylglycerol--glycerol-3-phosphate 3-phosphatidyltransferase synthesizes phosphatidylglycerophosphate (PGP). Sixth, phosphatidylglycerophosphatase and protein-tyrosine phosphatase dephosphorylates PGP to form phosphatidylglycerol (PG). Last, cardiolipin synthase catalyzes the synthesis of cardiolipin by transferring a phosphatidyl group from a second CDP-diacylglycerol to PG. It requires a divalent metal cation cofactor.

## References
PMID 16678169, PMID 21173190, PMID 22409430, PMID 18238778, PMID 16460752, PMID 24549054, PMID 7772607, PMID 14702039, PMID 17974005